A KEGG organism pathway
Organism: Asterias amurensis (Northern Pacific seastar) (Eukaryotes > Animals > other Deuterostomes > Echinoderms)
Genes are placed on KEGG's reference pathway by orthology. The organism may not use every step.
Only part of this genome's gene assignments is listed here. (part 4 of 9)

Reaction sequence 67
10) (GalNAc)1 (GlcA)1 (GlcNAc)1 (Man)1 (Rib-ol)2 (Xyl)1 (P)3 (Ser/Thr)1 <=> (GalNAc)1 (GlcA)1 (GlcNAc)1 (Man)1 (Rib-ol)2 (Xyl)2 (P)3 (Ser/Thr)1. G13096 + UDP-D-xylose <=> G13097 + UDP (R12297, EC 2.4.2.-). Catalysed by glycosyltransferase-like protein LARGE: 139936680.
11) (GalNAc)1 (GlcA)1 (GlcNAc)1 (Man)1 (Rib-ol)2 (Xyl)2 (P)3 (Ser/Thr)1 <=> (GalNAc)1 (GlcA)2 (GlcNAc)1 (Man)1 (Rib-ol)2 (Xyl)2 (P)3 (Ser/Thr)1. G13097 + UDP-D-glucuronate <=> G13098 + UDP (R12298, EC 2.4.1.-). Catalysed by glycosyltransferase-like protein LARGE: 139936680.

Reaction sequence 68
1) ADP <=> dADP. dADP + Thioredoxin disulfide + H2O <=> Thioredoxin + ADP (R02017, EC 1.17.4.1). Catalysed by ribonucleoside-diphosphate reductase subunit M1: 139936018.
2) dADP <=> dATP. ATP + dADP <=> ADP + dATP (R01137, EC 2.7.4.6). Catalysed by nucleoside-diphosphate kinase: 139945110; adenylate/nucleoside-diphosphate kinase: 139946827.
3) New starting compound: GDP <=> dGDP. dGDP + Thioredoxin disulfide + H2O <=> GDP + Thioredoxin (R02019, EC 1.17.4.1). Catalysed by ribonucleoside-diphosphate reductase subunit M1: 139936018.
4) dGDP <=> dGTP. ATP + dGDP <=> ADP + dGTP (R01857, EC 2.7.4.6). Catalysed by nucleoside-diphosphate kinase: 139945110; adenylate/nucleoside-diphosphate kinase: 139946827.
5) New starting compound: CDP <=> dCDP. dCDP + Thioredoxin disulfide + H2O <=> Thioredoxin + CDP (R02024, EC 1.17.4.1). Catalysed by ribonucleoside-diphosphate reductase subunit M1: 139936018.
6) dCDP <=> dCTP. ATP + dCDP <=> ADP + dCTP (R02326, EC 2.7.4.6). Catalysed by nucleoside-diphosphate kinase: 139945110; adenylate/nucleoside-diphosphate kinase: 139946827.
7) New starting compound: UDP <=> dUDP. Reaction R02018 (139936018), as in step 1 of reaction sequence 23.
8) dUDP <=> dUTP. Reaction R02331 (139945110, 139946827), as in step 2 of reaction sequence 23.

Reaction sequence 69 (genes listed for only part of it)
1) 1-Phosphatidyl-D-myo-inositol <=> (GlcNAc)1 (Ino-P)1. UDP-N-acetyl-D-glucosamine + 1-Phosphatidyl-D-myo-inositol <=> UDP + G00143 (R05916, EC 2.4.1.198). Catalysed by phosphatidylinositol N-acetylglucosaminyltransferase subunit A: 139939308; phosphatidylinositol N-acetylglucosaminyltransferase subunit C: 139948052; phosphatidylinositol N-acetylglucosaminyltransferase subunit Q: 139944263; phosphatidylinositol N-acetylglucosaminyltransferase subunit P: 139950842; dolichol phosphate-mannose biosynthesis regulatory protein: 139948206.
2) (GlcNAc)1 (Ino-P)1 <=> (GlcN)1 (Ino-P)1. G00143 + H2O <=> G00144 + Acetate (R05917, EC 3.5.1.89). Catalysed by N-acetylglucosaminylphosphatidylinositol deacetylase: 139939215.
3) (GlcN)1 (Ino-P)1 <=> (GlcN)1 (Ino(acyl)-P)1. Reaction R05918.
4) (GlcN)1 (Ino(acyl)-P)1 <=> (GlcN)1 (Ino(acyl)-P)1 (Man)1. Dolichyl phosphate D-mannose + G00145 <=> Dolichyl phosphate + G00146 (R05919, EC 2.4.1.-). Catalysed by GPI mannosyltransferase 1 subunit M: 139934877; GPI mannosyltransferase 1 subunit X: 139944467.
5) (GlcN)1 (Ino(acyl)-P)1 (Man)1 <=> (GlcN)1 (Ino(acyl)-P)1 (Man)2. G00146 + Dolichyl phosphate D-mannose <=> G13128 + Dolichyl phosphate (R12350, EC 2.4.1.-). Catalysed by GPI mannosyltransferase 2: 139942875.
6) (GlcN)1 (Ino(acyl)-P)1 (Man)2 <=> (GlcN)1 (Ino(acyl)-P)1 (Man)2 (EtN)1 (P)1. G13128 + Phosphatidylethanolamine <=> G00148 + 1,2-Diacyl-sn-glycerol (R12351, EC 2.7.-.-). Catalysed by GPI ethanolamine phosphate transferase 1: 139935390.
7) (GlcN)1 (Ino(acyl)-P)1 (Man)2 (EtN)1 (P)1 <=> (GlcN)1 (Ino(acyl)-P)1 (Man)3 (EtN)1 (P)1. Dolichyl phosphate D-mannose + G00148 <=> Dolichyl phosphate + G00149 (R05922, EC 2.4.1.-). Catalysed by GPI mannosyltransferase 3: 139941489.
8) (GlcN)1 (Ino(acyl)-P)1 (Man)3 (EtN)1 (P)1 <=> (GlcN)1 (Ino(acyl)-P)1 (Man)3 (EtN)2 (P)2. Phosphatidylethanolamine + G00149 <=> 1,2-Diacyl-sn-glycerol + G13044 (R08107, EC 2.7.-.-). Catalysed by GPI ethanolamine phosphate transferase 2/3 subunit F: 139939902; GPI ethanolamine phosphate transferase 3 subunit O: 139942057.
9) (GlcN)1 (Ino(acyl)-P)1 (Man)3 (EtN)2 (P)2 <=> (GlcN)1 (Ino(acyl)-P)1 (Man)3 (EtN)3 (P)3. Phosphatidylethanolamine + G13044 <=> 1,2-Diacyl-sn-glycerol + G13152 (R12702, EC 2.7.-.-). Catalysed by GPI ethanolamine phosphate transferase 2/3 subunit F: 139939902; ethanolamine phosphate transferase 2 subunit G: 139946588.

Reaction sequence 70 (genes listed for only part of it)
1) L-Glutamate <=> L-Glutamyl-tRNA(Glu). tRNA(Glu) + L-Glutamate + ATP <=> L-Glutamyl-tRNA(Glu) + Diphosphate + AMP (R05578, EC 6.1.1.17). Catalysed by glutamyl-tRNA synthetase: 139940891; bifunctional glutamyl/prolyl-tRNA synthetase: 139934799.
2) L-Glutamyl-tRNA(Glu) <=> (S)-4-Amino-5-oxopentanoate. Reaction R04109.
3) (S)-4-Amino-5-oxopentanoate <=> 5-Aminolevulinate. Reaction R02272.
4) 5-Aminolevulinate <=> Porphobilinogen. Reaction R00036.
5) Porphobilinogen <=> Hydroxymethylbilane. 4 Porphobilinogen + H2O <=> Hydroxymethylbilane + 4 Ammonia (R00084, EC 2.5.1.61). Catalysed by hydroxymethylbilane synthase: 139951670.
6) Hydroxymethylbilane <=> Uroporphyrinogen III. Hydroxymethylbilane <=> Uroporphyrinogen III + H2O (R03165, EC 4.2.1.75). Catalysed by uroporphyrinogen-III synthase: 139940560.
7) Uroporphyrinogen III <=> Coproporphyrinogen III. Uroporphyrinogen III <=> Coproporphyrinogen III + 4 CO2 (R03197, EC 4.1.1.37). Catalysed by uroporphyrinogen decarboxylase: 139946233.
8) Coproporphyrinogen III <=> Protoporphyrinogen IX. Coproporphyrinogen III + Oxygen <=> Protoporphyrinogen IX + 2 CO2 + 2 H2O (R03220, EC 1.3.3.3). Catalysed by coproporphyrinogen III oxidase: 139946804.
9) Protoporphyrinogen IX <=> Protoporphyrin. Protoporphyrinogen IX + 3 Oxygen <=> Protoporphyrin + 3 Hydrogen peroxide (R03222, EC 1.3.3.4). Catalysed by protoporphyrinogen/coproporphyrinogen III oxidase: 139951377.
10) Protoporphyrin <=> Heme. Protoporphyrin + Fe2+ <=> Heme + 2 H+ (R00310, EC 4.98.1.1). Catalysed by protoporphyrin/coproporphyrin ferrochelatase: 139937842.

Reaction sequence 71 (genes listed for only part of it)
1) D-Glucose 1-phosphate <=> UDP-glucose. Reaction R00289 (139946104), as in step 3 of reaction sequence 50.
2) UDP-glucose <=> UDP-glucuronate. UDP-glucose + H2O + 2 NAD+ <=> UDP-glucuronate + 2 NADH + 2 H+ (R00286, EC 1.1.1.22). Catalysed by UDPglucose 6-dehydrogenase: 139941366.
3) UDP-glucuronate <=> beta-D-Glucuronoside. UDP-glucuronate + ROH <=> UDP + beta-D-Glucuronoside (R01383, EC 2.4.1.17). Catalysed by glucuronosyltransferase: 139935262, 139948853.
4) beta-D-Glucuronoside <=> D-Glucuronate. H2O + beta-D-Glucuronoside <=> D-Glucuronate + Alcohol (R01478, EC 3.2.1.31). Catalysed by beta-glucuronidase: 139938343.
5) D-Glucuronate <=> L-Gulonate. Reaction R01481.
6) L-Gulonate <=> L-Gulono-1,4-lactone. L-Gulono-1,4-lactone + H2O <=> L-Gulonate (R02933, EC 3.1.1.17). Catalysed by gluconolactonase: 139948469.
7) L-Gulono-1,4-lactone => Ascorbate. L-Gulono-1,4-lactone + Oxygen <=> L-xylo-Hexulonolactone + Hydrogen peroxide (R03184, EC 1.1.3.8). Catalysed by L-gulonolactone oxidase: 139942546. Then: Ascorbate <=> L-xylo-Hexulonolactone (R00647). Non-enzymatic. Alternatively: L-Gulono-1,4-lactone + Oxygen <=> Ascorbate + Hydrogen peroxide (R10053, EC 1.1.3.8). Catalysed by L-gulonolactone oxidase: 139942546.

Reaction sequence 72
1) L-Glutamine <=> Carbamoyl phosphate. 2 ATP + L-Glutamine + HCO3- + H2O <=> 2 ADP + Orthophosphate + L-Glutamate + Carbamoyl phosphate (R00575, EC 6.3.5.5). Catalysed by carbamoyl-phosphate synthase / aspartate carbamoyltransferase / dihydroorotase: 139952766.
2) Carbamoyl phosphate <=> N-Carbamoyl-L-aspartate. Carbamoyl phosphate + L-Aspartate <=> Orthophosphate + N-Carbamoyl-L-aspartate (R01397, EC 2.1.3.2). Catalysed by carbamoyl-phosphate synthase / aspartate carbamoyltransferase / dihydroorotase: 139952766.
3) N-Carbamoyl-L-aspartate <=> (S)-Dihydroorotate. (S)-Dihydroorotate + H2O <=> N-Carbamoyl-L-aspartate (R01993, EC 3.5.2.3). Catalysed by carbamoyl-phosphate synthase / aspartate carbamoyltransferase / dihydroorotase: 139952766.
4) (S)-Dihydroorotate <=> Orotate. (S)-Dihydroorotate + Quinone <=> Orotate + Hydroquinone (R01868, EC 1.3.5.2). Catalysed by dihydroorotate dehydrogenase: 139934952.
5) Orotate + 5-Phospho-alpha-D-ribose 1-diphosphate <=> Orotidine 5'-phosphate. Orotidine 5'-phosphate + Diphosphate <=> Orotate + 5-Phospho-alpha-D-ribose 1-diphosphate (R01870, EC 2.4.2.10). Catalysed by uridine monophosphate synthetase: 139935727.
6) Orotidine 5'-phosphate <=> UMP. Orotidine 5'-phosphate <=> UMP + CO2 (R00965, EC 4.1.1.23). Catalysed by uridine monophosphate synthetase: 139935727.

Reaction sequence 73 (genes listed for only part of it)
1) Propanoyl-CoA <=> Propenoyl-CoA. Electron-transferring flavoprotein + Propanoyl-CoA <=> Reduced electron-transferring flavoprotein + Propenoyl-CoA (R04432, EC 1.3.8.1). Catalysed by butyryl-CoA dehydrogenase: 139938410. Alternatively: Propanoyl-CoA + Oxygen <=> Propenoyl-CoA + Hydrogen peroxide (R12356, EC 1.3.3.6). Catalysed by acyl-CoA oxidase: 139949859.
2) Propenoyl-CoA <=> 3-Hydroxypropionyl-CoA. 3-Hydroxypropionyl-CoA <=> Propenoyl-CoA + H2O (R03045, EC 4.2.1.17). Catalysed by enoyl-CoA hydratase: 139944228; enoyl-CoA hydratase / 3-hydroxyacyl-CoA dehydrogenase / 3,2-trans-enoyl-CoA isomerase: 139949278; enoyl-CoA hydratase / long-chain 3-hydroxyacyl-CoA dehydrogenase: 139952214.
3) 3-Hydroxypropionyl-CoA <=> 3-Hydroxypropanoate. 3-Hydroxypropanoate + CoA <=> 3-Hydroxypropionyl-CoA + H2O (R03158, EC 3.1.2.4). Catalysed by 3-hydroxyisobutyryl-CoA hydrolase: 139936985.
4) 3-Hydroxypropanoate <=> 3-Oxopropanoate. Reaction R01608.
5) 3-Oxopropanoate <=> Acetyl-CoA. 3-Oxopropanoate + CoA + NAD+ <=> Acetyl-CoA + CO2 + NADH + H+ (R00705, EC 1.2.1.18, 1.2.1.27). Catalysed by malonate-semialdehyde dehydrogenase (acetylating) / methylmalonate-semialdehyde dehydrogenase: 139946647. Alternatively: 3-Oxopropanoate + CoA + NADP+ <=> Acetyl-CoA + CO2 + NADPH + H+ (R00706, EC 1.2.1.18). Catalysed by malonate-semialdehyde dehydrogenase (acetylating) / methylmalonate-semialdehyde dehydrogenase: 139946647.

Reaction sequence 74 (genes listed for only part of it)
1) D-Ribulose 1,5-bisphosphate <=> 2-Phosphoglycolate + 3-Phospho-D-glycerate. Reaction R03140.
2) 2-Phosphoglycolate <=> Glycolate. 2-Phosphoglycolate + H2O <=> Glycolate + Orthophosphate (R01334, EC 3.1.3.18). Catalysed by phosphoglycolate phosphatase: 139953920.
3) Glycolate + Oxygen <=> Glyoxylate + Hydrogen peroxide (R00475, EC 1.1.3.15). Catalysed by (S)-2-hydroxy-acid oxidase: 139934964, 139941524.
4) Hydrogen peroxide => Oxygen. 2 Hydrogen peroxide <=> Oxygen + 2 H2O (R00009, EC 1.11.1.6). Catalysed by catalase: 139939429.
5) From the product of step 3: Glyoxylate + L-Glutamate <=> 2-Oxoglutarate + Glycine. Glycine + 2-Oxoglutarate <=> Glyoxylate + L-Glutamate (R00372, EC 2.6.1.44). Catalysed by alanine-glyoxylate transaminase / (R)-3-amino-2-methylpropionate-pyruvate transaminase: 139935102; alanine-glyoxylate transaminase / serine-glyoxylate transaminase / serine-pyruvate transaminase: 139950881.
* Alternative to step 5: Glyoxylate <=> Glycine. L-Alanine + Glyoxylate <=> Pyruvate + Glycine (R00369, EC 2.6.1.44). Catalysed by alanine-glyoxylate transaminase / (R)-3-amino-2-methylpropionate-pyruvate transaminase: 139935102; alanine-glyoxylate transaminase / serine-glyoxylate transaminase / serine-pyruvate transaminase: 139950881.
6) Glycine <=> L-Serine. Reaction R00945.
7) L-Serine + Glyoxylate <=> Hydroxypyruvate + Glycine (R00588, EC 2.6.1.45). Catalysed by alanine-glyoxylate transaminase / serine-glyoxylate transaminase / serine-pyruvate transaminase: 139950881.
8) Hydroxypyruvate <=> D-Glycerate. Reaction R01388 or R01392.
9) D-Glycerate <=> 3-Phospho-D-glycerate. Reaction R01514.
10) From the product of step 7: Glycine <=> Ammonia. Reaction R01221 (139945825, 139951567, 139933924, 139934470), as in step 4 of reaction sequence 36.

Reaction sequence 75 (genes listed for only part of it)
1) (25S)-3alpha,7alpha,12alpha-Trihydroxy-5beta-cholestan-26-oyl-CoA <=> (24E)-3alpha,7alpha,12alpha-Trihydroxy-5beta-cholest-24-enoyl-CoA. Reaction R08735.
2) (24E)-3alpha,7alpha,12alpha-Trihydroxy-5beta-cholest-24-enoyl-CoA <=> (24R,25R)-3alpha,7alpha,12alpha,24-Tetrahydroxy-5beta-cholestanoyl-CoA. (24R,25R)-3alpha,7alpha,12alpha,24-Tetrahydroxy-5beta-cholestanoyl-CoA <=> (24E)-3alpha,7alpha,12alpha-Trihydroxy-5beta-cholest-24-enoyl-CoA + H2O (R04813, EC 4.2.1.107). Catalysed by (3R)-3-hydroxyacyl-CoA dehydrogenase / 3a,7a,12a-trihydroxy-5b-cholest-24-enoyl-CoA hydratase / enoyl-CoA hydratase 2: 139941528.
3) (24R,25R)-3alpha,7alpha,12alpha,24-Tetrahydroxy-5beta-cholestanoyl-CoA <=> 3alpha,7alpha,12alpha-Trihydroxy-5beta-24-oxocholestanoyl-CoA. (24R,25R)-3alpha,7alpha,12alpha,24-Tetrahydroxy-5beta-cholestanoyl-CoA + NAD+ <=> 3alpha,7alpha,12alpha-Trihydroxy-5beta-24-oxocholestanoyl-CoA + NADH + H+ (R04812, EC 1.1.1.-). Catalysed by (3R)-3-hydroxyacyl-CoA dehydrogenase / 3a,7a,12a-trihydroxy-5b-cholest-24-enoyl-CoA hydratase / enoyl-CoA hydratase 2: 139941528.
4) 3alpha,7alpha,12alpha-Trihydroxy-5beta-24-oxocholestanoyl-CoA <=> Choloyl-CoA. Propanoyl-CoA + Choloyl-CoA <=> CoA + 3alpha,7alpha,12alpha-Trihydroxy-5beta-24-oxocholestanoyl-CoA (R03719, EC 2.3.1.176). Catalysed by sterol carrier protein 2: 139946579.
5) New starting compound: (25S)-3alpha,7alpha-Dihydroxy-5beta-cholestanoyl-CoA <=> (24E)-3alpha,7alpha-Dihydroxy-5beta-cholest-24-enoyl-CoA. Reaction R08740.
6) (24E)-3alpha,7alpha-Dihydroxy-5beta-cholest-24-enoyl-CoA <=> (24R,25R)-3alpha,7alpha,24-Trihydroxy-5beta-cholestanoyl-CoA. (24E)-3alpha,7alpha-Dihydroxy-5beta-cholest-24-enoyl-CoA + H2O <=> (24R,25R)-3alpha,7alpha,24-Trihydroxy-5beta-cholestanoyl-CoA (R04809, EC 4.2.1.107). Catalysed by (3R)-3-hydroxyacyl-CoA dehydrogenase / 3a,7a,12a-trihydroxy-5b-cholest-24-enoyl-CoA hydratase / enoyl-CoA hydratase 2: 139941528.
7) (24R,25R)-3alpha,7alpha,24-Trihydroxy-5beta-cholestanoyl-CoA <=> 3alpha,7alpha-Dihydroxy-5beta-24-oxocholestanoyl-CoA. (24R,25R)-3alpha,7alpha,24-Trihydroxy-5beta-cholestanoyl-CoA + NAD+ <=> 3alpha,7alpha-Dihydroxy-5beta-24-oxocholestanoyl-CoA + NADH + H+ (R04810, EC 1.1.1.-). Catalysed by (3R)-3-hydroxyacyl-CoA dehydrogenase / 3a,7a,12a-trihydroxy-5b-cholest-24-enoyl-CoA hydratase / enoyl-CoA hydratase 2: 139941528.
8) 3alpha,7alpha-Dihydroxy-5beta-24-oxocholestanoyl-CoA <=> Chenodeoxycholoyl-CoA. Propanoyl-CoA + Chenodeoxycholoyl-CoA <=> CoA + 3alpha,7alpha-Dihydroxy-5beta-24-oxocholestanoyl-CoA (R04811, EC 2.3.1.176). Catalysed by sterol carrier protein 2: 139946579.

Reaction sequence 76 (genes listed for only part of it)
1) L-Aspartate <=> Iminoaspartate. L-Aspartate + NAD+ <=> Iminoaspartate + NADH + H+ (R07410, EC 1.4.1.21). Catalysed by aspartate dehydrogenase: 139938364. Alternatively: L-Aspartate + NADP+ <=> Iminoaspartate + NADPH + H+ (R07407, EC 1.4.1.21). Catalysed by aspartate dehydrogenase: 139938364.
2) Iminoaspartate <=> Quinolinate. Reaction R04292.
3) Quinolinate <=> Nicotinate D-ribonucleotide. Reaction R03348 (139939057), as in step 7 of reaction sequence 13.
4) Nicotinate D-ribonucleotide <=> Deamino-NAD+. Reaction R03005 (139940337), as in step 8 of reaction sequence 13.
5) Deamino-NAD+ <=> NAD+. Reaction R00257 (139940142), as in step 9 of reaction sequence 13.

Reaction sequence 77 (genes listed for only part of it)
1) UDP-glucose <=> UDP-glucuronate. Reaction R00286 (139941366), as in step 2 of reaction sequence 71.
2) UDP-glucuronate <=> beta-D-Glucuronoside. Reaction R01383 (139935262, 139948853), as in step 3 of reaction sequence 71.
3) beta-D-Glucuronoside <=> D-Glucuronate. Reaction R01478 (139938343), as in step 4 of reaction sequence 71.
4) D-Glucuronate <=> L-Gulonate. Reaction R01481.
5) L-Gulonate <=> 3-Dehydro-L-gulonate. Reaction R02640.
6) 3-Dehydro-L-gulonate <=> L-Xylulose. Reaction R01905.
7) L-Xylulose <=> Xylitol. Xylitol + NADP+ <=> L-Xylulose + NADPH + H+ (R01904, EC 1.1.1.10). Catalysed by L-xylulose reductase: 139943756.
8) Xylitol <=> D-Xylulose. Reaction R01896.
9) D-Xylulose <=> D-Xylulose 5-phosphate. ATP + D-Xylulose <=> ADP + D-Xylulose 5-phosphate (R01639, EC 2.7.1.17). Catalysed by xylulokinase: 139936950.

Reaction sequence 78 (genes listed for only part of it)
1) (GlcNAc)3 (Man)5 (Asn)1 <=> (GlcNAc)3 (Man)3 (Asn)1. G00013 + 2 H2O <=> G00014 + 2 alpha-D-Mannose (R05984, EC 3.2.1.114). Catalysed by alpha-mannosidase II: 139936959.
2) (GlcNAc)3 (Man)3 (Asn)1 <=> (GlcNAc)4 (Man)3 (Asn)1. UDP-N-acetyl-D-glucosamine + G00014 <=> UDP + G00015 (R05985, EC 2.4.1.143). Catalysed by alpha-1,6-mannosyl-glycoprotein beta-1,2-N-acetylglucosaminyltransferase: 139940441.
3) (GlcNAc)4 (Man)3 (Asn)1 <=> (GlcNAc)5 (Man)3 (Asn)1. Reaction R05986.
4) From the product of step 2: (GlcNAc)4 (Man)3 (Asn)1 <=> (GlcNAc)5 (Man)3 (Asn)1. Reaction R05987.
5) (GlcNAc)5 (Man)3 (Asn)1 <=> (GlcNAc)6 (Man)3 (Asn)1. UDP-N-acetyl-D-glucosamine + G00020 <=> UDP + G00021 (R05991, EC 2.4.1.155). Catalysed by alpha-1,3(6)-mannosylglycoprotein beta-1,6-N-acetyl-glucosaminyltransferase: 139939896.
6) (GlcNAc)6 (Man)3 (Asn)1 <=> (GlcNAc)7 (Man)3 (Asn)1. UDP-N-acetyl-D-glucosamine + G00021 <=> UDP + G00022 (R05992, EC 2.4.1.201). Catalysed by alpha-1,3-mannosylglycoprotein beta-1,4-N-acetylglucosaminyltransferase C: 139933768.
7) From the product of step 2: (GlcNAc)4 (Man)3 (Asn)1 <=> Core fucose. GDP-L-fucose + G00015 <=> GDP + Core fucose (R05988, EC 2.4.1.68). Catalysed by glycoprotein 6-alpha-L-fucosyltransferase: 139944394.
8) Core fucose <=> (Gal)2 (GlcNAc)4 (LFuc)1 (Man)3 (Asn)1. Reaction R05989.
9) (Gal)2 (GlcNAc)4 (LFuc)1 (Man)3 (Asn)1 <=> DS 3. Reaction R05990.

Reaction sequence 79 (genes listed for only part of it)
1) L-Glutamyl-tRNA(Glu) <=> (S)-4-Amino-5-oxopentanoate. Reaction R04109.
2) (S)-4-Amino-5-oxopentanoate <=> 5-Aminolevulinate. Reaction R02272.
3) 5-Aminolevulinate <=> Porphobilinogen. Reaction R00036.
4) Porphobilinogen <=> Hydroxymethylbilane. Reaction R00084 (139951670), as in step 5 of reaction sequence 70.
5) Hydroxymethylbilane <=> Uroporphyrinogen III. Reaction R03165 (139940560), as in step 6 of reaction sequence 70.
6) Uroporphyrinogen III <=> Coproporphyrinogen III. Reaction R03197 (139946233), as in step 7 of reaction sequence 70.
7) Coproporphyrinogen III <=> Coproporphyrin III. Coproporphyrinogen III + 3 Oxygen <=> Coproporphyrin III + 3 Hydrogen peroxide (R04178, EC 1.3.3.15). Catalysed by protoporphyrinogen/coproporphyrinogen III oxidase: 139951377.
8) Coproporphyrin III <=> Fe-coproporphyrin III. Fe-coproporphyrin III + 2 H+ <=> Coproporphyrin III + Fe2+ (R11329, EC 4.99.1.9). Catalysed by protoporphyrin/coproporphyrin ferrochelatase: 139937842.
9) Fe-coproporphyrin III <=> Heme. Reaction R11522.

Reaction sequence 80 (genes listed for only part of it)
1) Tetrahydrofolate <=> 5,10-Methylenetetrahydrofolate. Reaction R00945.
2) 5,10-Methylenetetrahydrofolate <=> 5,10-Methenyltetrahydrofolate. 5,10-Methylenetetrahydrofolate + NADP+ <=> 5,10-Methenyltetrahydrofolate + NADPH (R01220, EC 1.5.1.5). Catalysed by methylenetetrahydrofolate dehydrogenase (NADP+) / methenyltetrahydrofolate cyclohydrolase / formyltetrahydrofolate synthetase: 139949439. Alternatively: 5,10-Methylenetetrahydrofolate + NAD+ <=> 5,10-Methenyltetrahydrofolate + NADH (R01218, EC 1.5.1.15). Catalysed by methylenetetrahydrofolate dehydrogenase(NAD+) / 5,10-methenyltetrahydrofolate cyclohydrolase: 139953133.
3) 5,10-Methenyltetrahydrofolate <=> 10-Formyltetrahydrofolate. 5,10-Methenyltetrahydrofolate + H2O <=> 10-Formyltetrahydrofolate + H+ (R01655, EC 3.5.4.9). Catalysed by methylenetetrahydrofolate dehydrogenase (NADP+) / methenyltetrahydrofolate cyclohydrolase / formyltetrahydrofolate synthetase: 139949439; methylenetetrahydrofolate dehydrogenase(NAD+) / 5,10-methenyltetrahydrofolate cyclohydrolase: 139953133.
4) 10-Formyltetrahydrofolate <=> Tetrahydrofolate. Tetrahydrofolate + Formate + ATP <=> ADP + Orthophosphate + 10-Formyltetrahydrofolate (R00943, EC 6.3.4.3). Catalysed by methylenetetrahydrofolate dehydrogenase (NADP+) / methenyltetrahydrofolate cyclohydrolase / formyltetrahydrofolate synthetase: 139949439.

Reaction sequence 81 (genes listed for only part of it)
1) L-Tyrosine <=> 3,4-Dihydroxy-L-phenylalanine. L-Tyrosine + Oxygen <=> 3,4-Dihydroxy-L-phenylalanine + H2O (R00731, EC 1.14.18.1). Catalysed by tyrosinase: 139936450. Alternatively: Tetrahydrobiopterin + L-Tyrosine + Oxygen <=> 3,4-Dihydroxy-L-phenylalanine + Dihydrobiopterin + H2O (R01815, EC 1.14.16.2). Catalysed by tyrosine 3-monooxygenase: 139939760.
2) 3,4-Dihydroxy-L-phenylalanine <=> Dopamine. 3,4-Dihydroxy-L-phenylalanine <=> Dopamine + CO2 (R02080, EC 4.1.1.28). Catalysed by aromatic-L-amino-acid/L-tryptophan decarboxylase: 139938911.
3) Dopamine <=> L-Noradrenaline. Dopamine + 2 Ascorbate + Oxygen <=> L-Noradrenaline + 2 Monodehydroascorbate + H2O (R02535, EC 1.14.17.1). Catalysed by dopamine beta-monooxygenase: 139947996.
4) L-Noradrenaline <=> L-Adrenaline. Reaction R02533.

Reaction sequence 82
1) Octanoyl-[acp] <=> [Lipoyl-carrier protein E2]-N6-octanoyl-L-lysine. Octanoyl-[acp] + Lipoyl-carrier protein E2 <=> [Lipoyl-carrier protein E2]-N6-octanoyl-L-lysine + Acyl-carrier protein (R12427, EC 2.3.1.181). Catalysed by lipoyltransferase 1: 139953526.
2) [Lipoyl-carrier protein E2]-N6-octanoyl-L-lysine <=> Enzyme N6-(dihydrolipoyl)lysine. [Lipoyl-carrier protein E2]-N6-octanoyl-L-lysine + [Fe-S] cluster scaffold protein carrying a [4Fe-4S]2+ cluster + 2 S-Adenosyl-L-methionine + 2 Reduced [2Fe-2S] ferredoxin + 8 H+ <=> Enzyme N6-(dihydrolipoyl)lysine + [Fe-S] cluster scaffold protein + 2 Hydrogen sulfide + 4 Fe2+ + 2 L-Methionine + 2 5'-Deoxyadenosine + 2 Oxidized [2Fe-2S] ferredoxin (R12423, EC 2.8.1.8). Catalysed by lipoyl synthase: 139935929.
3) From the substrate of step 1: Octanoyl-[acp] <=> [Glycine cleavage system H]-N6-octanoyl-L-lysine. Reaction R12428 (139945088), as in step 1 of reaction sequence 54.
4) [Glycine cleavage system H]-N6-octanoyl-L-lysine <=> Dihydrolipoylprotein. Reaction R12424 (139935929), as in step 2 of reaction sequence 54.

Reaction sequence 83 (genes listed for only part of it)
1) [Protein]-L-serine <=> (Xyl)1 (Ser)1. UDP-D-xylose + [Protein]-L-serine <=> UDP + G00154 (R05925, EC 2.4.2.26). Catalysed by protein xylosyltransferase: 139943667.
2) (Xyl)1 (Ser)1 <=> (Gal)1 (Xyl)1 (Ser)1. UDP-D-galactose + G00154 <=> UDP + G00155 (R05926, EC 2.4.1.133). Catalysed by xylosylprotein 4-beta-galactosyltransferase: 139941143.
3) (Gal)1 (Xyl)1 (Ser)1 <=> (Gal)2 (Xyl)1 (Ser)1. Reaction R05927.
4) (Gal)2 (Xyl)1 (Ser)1 <=> (Gal)2 (GlcA)1 (Xyl)1 (Ser)1. UDP-D-glucuronate + G00156 <=> UDP + G00157 (R05928, EC 2.4.1.135). Catalysed by galactosylgalactosylxylosylprotein 3-beta-glucuronosyltransferase 3: 139938102.

Reaction sequence 84 (genes listed for only part of it)
1) Acetyl-CoA <=> Malonyl-CoA. ATP + Acetyl-CoA + HCO3- <=> ADP + Orthophosphate + Malonyl-CoA (R00742, EC 6.4.1.2). Catalysed by acetyl-CoA carboxylase / biotin carboxylase 1: 139954219.
2) Malonyl-CoA <=> Malonyl-[acyl-carrier protein]. Malonyl-CoA + Acyl-carrier protein <=> CoA + Malonyl-[acyl-carrier protein] (R01626, EC 2.3.1.39). Catalysed by [acyl-carrier-protein] S-malonyltransferase: 139935054.
3) From the substrate of step 1: Acetyl-CoA <=> Acetyl-[acyl-carrier protein]. Reaction R01624.
4) Acetyl-[acyl-carrier protein] + Malonyl-[acyl-carrier protein] <=> Acetoacetyl-[acp]. Acetyl-[acyl-carrier protein] + Malonyl-[acyl-carrier protein] <=> Acetoacetyl-[acp] + CO2 + Acyl-carrier protein (R04355, EC 2.3.1.179). Catalysed by 3-oxoacyl-[acyl-carrier-protein] synthase II: 139951691.

Reaction sequence 85 (genes listed for only part of it)
1) GTP <=> (8S)-3',8-Cyclo-7,8-dihydroguanosine 5'-triphosphate. GTP + S-Adenosyl-L-methionine + Reduced acceptor <=> (8S)-3',8-Cyclo-7,8-dihydroguanosine 5'-triphosphate + 5'-Deoxyadenosine + L-Methionine + Acceptor (R09394, EC 4.1.99.22). Catalysed by GTP 3',8-cyclase / cyclic pyranopterin monophosphate synthase: 139936947.
2) (8S)-3',8-Cyclo-7,8-dihydroguanosine 5'-triphosphate <=> Precursor Z. (8S)-3',8-Cyclo-7,8-dihydroguanosine 5'-triphosphate + H2O <=> Precursor Z + Diphosphate (R11372, EC 4.6.1.17). Catalysed by GTP 3',8-cyclase / cyclic pyranopterin monophosphate synthase: 139936947.
3) Precursor Z <=> Molybdopterin. Precursor Z + 2 Thiocarboxy-[sulfur-carrier protein] <=> Molybdopterin + 2 Sulfur-carrier protein (R09395, EC 2.8.1.12). Catalysed by molybdopterin synthase catalytic subunit: 139941339.
4) Molybdopterin <=> Adenylated molybdopterin. Reaction R09726.
5) Adenylated molybdopterin <=> Molybdoenzyme molybdenum cofactor. Reaction R09735.

Reaction sequence 86 (genes listed for only part of it)
1) L-Tryptophan <=> 5-Hydroxy-L-tryptophan. Tetrahydrobiopterin + L-Tryptophan + Oxygen <=> 5-Hydroxy-L-tryptophan + Dihydrobiopterin + H2O (R01814, EC 1.14.16.4). Catalysed by tryptophan 5-monooxygenase: 139939587.
2) 5-Hydroxy-L-tryptophan <=> Serotonin. 5-Hydroxy-L-tryptophan <=> Serotonin + CO2 (R02701, EC 4.1.1.28). Catalysed by aromatic-L-amino-acid/L-tryptophan decarboxylase: 139938911.
3) Serotonin <=> N-Acetylserotonin. Reaction R02911.
4) N-Acetylserotonin <=> Melatonin. Reaction R03130.

Reaction sequence 87 (genes listed for only part of it)
1) Cholic acid <=> Choloyl-CoA. Reaction R02794.
2) Choloyl-CoA <=> Taurocholate. Choloyl-CoA + Taurine <=> CoA + Taurocholate (R03720, EC 2.3.1.65). Catalysed by bile acid-CoA:amino acid N-acyltransferase: 139937146.
3) From the product of step 1: Choloyl-CoA <=> Glycocholate. Choloyl-CoA + Glycine <=> CoA + Glycocholate (R03718, EC 2.3.1.65). Catalysed by bile acid-CoA:amino acid N-acyltransferase: 139937146.

Reaction sequence 88 (genes listed for only part of it)
1) N-Acylsphingosine <=> Galactosylceramide. Reaction R01500.
2) Galactosylceramide <=> Sulfatide. 3'-Phosphoadenylyl sulfate + Galactosylceramide <=> Adenosine 3',5'-bisphosphate + Sulfatide (R04017, EC 2.8.2.11). Catalysed by galactosylceramide sulfotransferase: 139939408.
3) New starting compound: 1-Alkyl-2-acylglycerol <=> Galactosyl-1-alkyl-2-acylglycerol. Reaction R10804.
4) Galactosyl-1-alkyl-2-acylglycerol <=> Seminolipid. 3'-Phosphoadenylyl sulfate + Galactosyl-1-alkyl-2-acylglycerol <=> Adenosine 3',5'-bisphosphate + Seminolipid (R10805, EC 2.8.2.11). Catalysed by galactosylceramide sulfotransferase: 139939408.

Reaction sequence 89 (genes listed for only part of it)
1) Lactosylceramide <=> GM3. Reaction R05937.
2) GM3 <=> GD3. CMP-N-acetylneuraminate + GM3 <=> CMP + GD3 (R05940, EC 2.4.3.8). Catalysed by alpha-N-acetylneuraminate alpha-2,8-sialyltransferase (sialyltransferase 8A): 139950707.
3) GD3 <=> GT3. CMP-N-acetylneuraminate + GD3 <=> CMP + GT3 (R05947, EC 2.4.3.8). Catalysed by alpha-N-acetylneuraminate alpha-2,8-sialyltransferase (sialyltransferase 8A): 139950707.

Reaction sequence 90 (genes listed for only part of it)
1) Phosphatidate <=> CDP-diacylglycerol. CTP + Phosphatidate <=> Diphosphate + CDP-diacylglycerol (R01799, EC 2.7.7.41). Catalysed by phosphatidate cytidylyltransferase: 139952950.
2) CDP-diacylglycerol <=> Phosphatidylserine. Reaction R01800.
3) Phosphatidylserine <=> Phosphatidylethanolamine. Phosphatidylserine <=> Phosphatidylethanolamine + CO2 (R02055, EC 4.1.1.65). Catalysed by phosphatidylserine decarboxylase: 139938805.

Reaction sequence 91 (genes listed for only part of it)
1) myo-Inositol <=> D-Glucuronate. myo-Inositol + Oxygen <=> D-Glucuronate + H2O (R01184, EC 1.13.99.1). Catalysed by inositol oxygenase: 139938667.
2) D-Glucuronate <=> D-Glucuronate 1-phosphate. ATP + D-Glucuronate <=> ADP + D-Glucuronate 1-phosphate (R01476, EC 2.7.1.43). Catalysed by glucuronokinase: 139951317.
3) D-Glucuronate 1-phosphate <=> UDP-glucuronate. Reaction R01381.

Further reactions
* (3R)-3-Hydroxybutanoyl-[acyl-carrier protein] <=> But-2-enoyl-[acyl-carrier protein]. (3R)-3-Hydroxybutanoyl-[acyl-carrier protein] <=> But-2-enoyl-[acyl-carrier protein] + H2O (R04428, EC 4.2.1.-). Catalysed by 3-hydroxyacyl-thioester dehydratase, animal type: 139954583.
* But-2-enoyl-[acyl-carrier protein] <=> Butyryl-[acp]. Butyryl-[acp] + NADP+ <=> But-2-enoyl-[acyl-carrier protein] + NADPH + H+ (R04430, EC 1.3.1.-). Catalysed by mitochondrial enoyl-[acyl-carrier protein] reductase / trans-2-enoyl-CoA reductase: 139952148.
* Butyryl-[acp] + Malonyl-[acyl-carrier protein] <=> 3-Oxohexanoyl-[acp]. Butyryl-[acp] + Malonyl-[acyl-carrier protein] <=> 3-Oxohexanoyl-[acp] + CO2 + Acyl-carrier protein (R04952, EC 2.3.1.179). Catalysed by 3-oxoacyl-[acyl-carrier-protein] synthase II: 139951691.
* (3R)-3-Hydroxyhexanoyl-[acyl-carrier protein] <=> trans-Hex-2-enoyl-[acp]. (3R)-3-Hydroxyhexanoyl-[acyl-carrier protein] <=> trans-Hex-2-enoyl-[acp] + H2O (R04954, EC 4.2.1.-). Catalysed by 3-hydroxyacyl-thioester dehydratase, animal type: 139954583.
* trans-Hex-2-enoyl-[acp] <=> Hexanoyl-[acp]. Hexanoyl-[acp] + NADP+ <=> trans-Hex-2-enoyl-[acp] + NADPH + H+ (R04956, EC 1.3.1.-). Catalysed by mitochondrial enoyl-[acyl-carrier protein] reductase / trans-2-enoyl-CoA reductase: 139952148.
* Hexanoyl-[acp] + Malonyl-[acyl-carrier protein] <=> 3-Oxooctanoyl-[acp]. Hexanoyl-[acp] + Malonyl-[acyl-carrier protein] <=> 3-Oxooctanoyl-[acp] + CO2 + Acyl-carrier protein (R04957, EC 2.3.1.179). Catalysed by 3-oxoacyl-[acyl-carrier-protein] synthase II: 139951691.
* (3R)-3-Hydroxyoctanoyl-[acyl-carrier protein] <=> trans-Oct-2-enoyl-[acp]. (3R)-3-Hydroxyoctanoyl-[acyl-carrier protein] <=> trans-Oct-2-enoyl-[acp] + H2O (R04537, EC 4.2.1.-). Catalysed by 3-hydroxyacyl-thioester dehydratase, animal type: 139954583.
* trans-Oct-2-enoyl-[acp] <=> Octanoyl-[acp]. Octanoyl-[acp] + NADP+ <=> trans-Oct-2-enoyl-[acp] + NADPH + H+ (R04959, EC 1.3.1.-). Catalysed by mitochondrial enoyl-[acyl-carrier protein] reductase / trans-2-enoyl-CoA reductase: 139952148.
* Octanoyl-[acp] + Malonyl-[acyl-carrier protein] <=> 3-Oxodecanoyl-[acp]. Octanoyl-[acp] + Malonyl-[acyl-carrier protein] <=> 3-Oxodecanoyl-[acp] + CO2 + Acyl-carrier protein (R04960, EC 2.3.1.179). Catalysed by 3-oxoacyl-[acyl-carrier-protein] synthase II: 139951691.
* (3R)-3-Hydroxydecanoyl-[acyl-carrier protein] <=> trans-Dec-2-enoyl-[acp]. (3R)-3-Hydroxydecanoyl-[acyl-carrier protein] <=> trans-Dec-2-enoyl-[acp] + H2O (R04535, EC 4.2.1.-). Catalysed by 3-hydroxyacyl-thioester dehydratase, animal type: 139954583.
* trans-Dec-2-enoyl-[acp] <=> Decanoyl-[acp]. Decanoyl-[acp] + NADP+ <=> trans-Dec-2-enoyl-[acp] + NADPH + H+ (R04962, EC 1.3.1.-). Catalysed by mitochondrial enoyl-[acyl-carrier protein] reductase / trans-2-enoyl-CoA reductase: 139952148.

The pathway described above: Metabolic pathways - Asterias amurensis (Northern Pacific seastar)
KEGG pathway aamu01100
